Reactions with no subsystem in an organism or community that the file does not name (part 5 of 13)
Subsystem of azospira_genomic (mishakula-group/community_sampling), a genome-scale metabolic model of an organism or community that the file does not name. It holds 112 reactions and 126 genes.

reaction | equation | compartment | EC | gene rule | PMID
oryzae_rxn05275_oryzae_c0_oryzae_c: b-ketoacyl synthetase (Iso-C17:0) | 17 H+0 [oryzae_c] + 12 NADPH0 [oryzae_c] + 6 Malonyl-CoA0 [oryzae_c] + Isovaleryl-CoA0 [oryzae_c] + 0.01 oryzae_rxn05275_oryzae_c0_oryzae_c upper bound [fraction_reaction] -> 5 H2O0 [oryzae_c] + 6 CO20 [oryzae_c] + 12 NADP0 [oryzae_c] + 7 CoA0 [oryzae_c] + fa110 [oryzae_c] | several | - | - | -
oryzae_rxn10578_c0: Na+/K+-exchanging ATPase | H2O0 [oryzae_c] + ATP0 [oryzae_c] + Na+0 [oryzae_c] + K+0 [oryzae_e] + 0.01 oryzae_rxn10578_c0 upper bound [fraction_reaction] -> Phosphate0 [oryzae_c] + H+0 [oryzae_c] + ADP0 [oryzae_c] + Na+0 [oryzae_e] + K+0 [oryzae_c] | several | - | oryzae_NC_016616_1_280177_278120 or oryzae_NC_016616_1_3641308_3638621 | -
oryzae_rxn05276_oryzae_c0_oryzae_c: b-ketoacyl synthetase (Anteiso-C17:0) | 17 H+0 [oryzae_c] + 12 NADPH0 [oryzae_c] + 6 Malonyl-CoA0 [oryzae_c] + 2-Methylbutyryl-CoA0 [oryzae_c] + 0.01 oryzae_rxn05276_oryzae_c0_oryzae_c upper bound [fraction_reaction] -> 5 H2O0 [oryzae_c] + 6 CO20 [oryzae_c] + 12 NADP0 [oryzae_c] + 7 CoA0 [oryzae_c] + fa120 [oryzae_c] | several | - | - | -
oryzae_rxn09427_oryzae_c0_oryzae_c: fatty-acyl-CoA synthase (n-C18:0CoA) | 3 H+0 [oryzae_c] + 2 NADPH0 [oryzae_c] + Malonyl-CoA0 [oryzae_c] + Palmitoyl-CoA0 [oryzae_c] + 0.01 oryzae_rxn09427_oryzae_c0_oryzae_c upper bound [fraction_reaction] -> H2O0 [oryzae_c] + CO20 [oryzae_c] + 2 NADP0 [oryzae_c] + CoA0 [oryzae_c] + strcoa0 [oryzae_c] | several | - | - | -
oryzae_rxn90017_oryzae_c0_oryzae_c: 2-iminoacetate synthase | NADPH0 [oryzae_c] + S-Adenosyl-L-methionine0 [oryzae_c] + L-Tyrosine0 [oryzae_c] + 0.01 oryzae_rxn90017_oryzae_c0_oryzae_c upper bound [fraction_reaction] -> H+0 [oryzae_c] + NADP0 [oryzae_c] + L-Methionine0 [oryzae_c] + p-Cresol0 [oryzae_c] + 5'-Deoxyadenosine0 [oryzae_c] + Iminoglycine0 [oryzae_c] | several | - | - | -
capsulatus_ACP1_FMN_capsulatus_c: ACP1 FMN | flavin mononucleotide + H2O -> phosphate + riboflavin | capsulatus_c | - | capsulatus_MCA2221 | - Closed in the default model.
capsulatus_BIOMASS_Mcapsulatus: BIOMASS_REACTION | 3e-06 2-dehydro-3-deoxy-6-phosphonato-D-gluconate(3-) [capsulatus_c] + 0.006 2-phospho-D-glycerate [capsulatus_c] + 0.00015 6-phosphonatooxy-D-gluconate [capsulatus_c] + 0.0001 acetyl-CoA(4-) [capsulatus_c] + 6e-08 adenosylcobalamin [capsulatus_c] + 0.576 L-alanine zwitterion [capsulatus_c] + 0.00022 S-adenosyl-L-methionine [capsulatus_c] + 0.254 L-argininium(1+) [capsulatus_c] + 0.119 L-asparagine zwitterion [capsulatus_c] + 0.0698638 Ca(2+) [capsulatus_c] + 0.001 citrate [capsulatus_c] + 0.214386 Cl(-) [capsulatus_c] + 3.15904e-06 Cardiolipin [capsulatus_c] + 0.00022 CoA [capsulatus_c] + 5.769e-05 Co(2+) [capsulatus_c] + 0.002 colipa [capsulatus_e] + 0.00186552 Cyclopropaneoctanoic acid 2-hexyl [capsulatus_c] + 0.0442589 CTP(3-) [capsulatus_c] + 0.00151072 Cu2+ [capsulatus_c] + 0.038 Lysteine zwitterion [capsulatus_c] + 0.00866366 dATP [capsulatus_c] + 0.0157182 dCTP(3-) [capsulatus_c] + 0.0144679 dGTP(3-) [capsulatus_c] + 0.0128285 hopan-22-ol [capsulatus_c] + 0.00882698 dTTP(3-) [capsulatus_c] + 0.003 beta-D-fructofuranose 6-phosphate(2-) [capsulatus_c] + 0.00022 FAD [capsulatus_c] + 0.001 D-fructofuranose 1,6-bisphosphate(4-) [capsulatus_c] + 0.0059 Fe(2+) [capsulatus_c] + 0.00022 flavin mononucleotide [capsulatus_c] + 0.00022 FMNH2 [capsulatus_c] + 0.001 fumarate(2-) [capsulatus_c] + 0.003 D-glyceraldehyde 3-phosphate [capsulatus_c] + 0.002 beta-D-glucose 6-phosphate(2-) [capsulatus_c] + 0.249778 D-glucopyranose [capsulatus_c] + 0.15 L-glutamine zwitterion [capsulatus_c] + 0.519 L-glutamate [capsulatus_c] + 0.484 glycine [capsulatus_c] + 0.001 D-glycerate [capsulatus_c] + 0.00022 glutathione [capsulatus_c] + 0.0408467 GTP [capsulatus_c] + 0.0155899 palmitate [capsulatus_c] + 0.104 L-histidine zwitterion [capsulatus_c] + 0.00179858 hpdca [capsulatus_c] + 0.242 L-isoleucine zwitterion [capsulatus_c] + 0.00016652 myo-inositol [capsulatus_c] + 0.176478 K(+) [capsulatus_c] + 0.00515564 lanosterol [capsulatus_c] + 0.415 L-leucine zwitterion [capsulatus_c] + 0.277 L-lysinium(1+) [capsulatus_c] + 0.004 (S)-malate [capsulatus_c] + 0.13 L-methionine zwitterion [capsulatus_c] + 0.123431 Mg(2+) [capsulatus_c] + 1.8e-05 Manganese(2+) [capsulatus_c] + 0.00106469 nicotinate [capsulatus_c] + 0.002 NAD(+) [capsulatus_c] + 0.002 NADH(2-) [capsulatus_c] + 0.001 NADP(+) [capsulatus_c] + 0.001 NADPH [capsulatus_c] + 3.4e-05 Nickel [capsulatus_c] + 8.548e-05 stearate [capsulatus_c] + 0.00014349 Octadecenoate (n-C18:1) [capsulatus_c] + 9.37385e-06 Phosphatidylcholine [capsulatus_c] + 9.13426e-05 Phosphatidylethanolamin [capsulatus_c] + 0.005 phosphoenolpyruvate [capsulatus_c] + 0.053 peptido_MC [capsulatus_c] + 1.53808e-05 Phosphatidylglycerol [capsulatus_c] + 0.185 L-phenylalanine [capsulatus_c] + 0.00022 heme b [capsulatus_c] + 0.248 L-proline [capsulatus_c] + 0.00023422 ptdca [capsulatus_c] + 0.015 pyruvate [capsulatus_c] + 0.00022 Ubiquinol-8 [capsulatus_im] + 0.00019396 riboflavin [capsulatus_c] + 0.001 D-ribulose 5-phosphate(2-) [capsulatus_c] + 0.246 L-serine [capsulatus_c] + 0.0133912 squalene [capsulatus_c] + 0.002 succinate(2-) [capsulatus_c] + 2.865e-05 Thiamine diphosphate [capsulatus_c] + 0.271 L-threonine zwitterion [capsulatus_c] + 0.093 L-tryptophan zwitterion [capsulatus_c] + 0.0014565 ttdca [capsulatus_c] + 0.00017921 ttdcea [capsulatus_c] + 0.132 L-tyrosine zwitterion [capsulatus_c] + 0.0256077 UTP (3-) [capsulatus_c] + 0.36 L-valine zwitterion [capsulatus_c] + 0.001 Zinc [capsulatus_c] + 0.01 capsulatus_BIOMASS_Mcapsulatus upper bound [fraction_reaction] + 0.468 L-aspartate(1-) [capsulatus_c] + 23.1119 ATP [capsulatus_c] + 17.7758 H2O [capsulatus_c] + 0.0391478 Na(+) [capsulatus_c] -> 0.182825 diphosphate(3-) [capsulatus_c] + Biomass [capsulatus_medium] + 23.0874 ADP [capsulatus_c] + 23.0874 H(+) [capsulatus_c] + 22.8874 phosphate [capsulatus_c] | several | - | - | -
capsulatus_ALATRS_capsulatus_c: Alanyl-tRNA synthetase | Ala-tRNA(Ala) + AMP + diphosphate(3-) -> tRNA(Ala) + L-alanine zwitterion + ATP | capsulatus_c | - | capsulatus_MCA0389 | - Closed in the default model.
capsulatus_ARGTRS_capsulatus_c: Arginyl-tRNA synthetase | Arg-tRNA(Arg) + AMP + diphosphate(3-) -> tRNA(Arg) + L-argininium(1+) + ATP | capsulatus_c | - | capsulatus_MCA3089 | - Closed in the default model.
capsulatus_GLYTRS_capsulatus_c: Glycyl-tRNA synthetase | glycyl-tRNA(Gly) + AMP + diphosphate(3-) -> tRNA(Gly) + ATP + glycine | capsulatus_c | - | capsulatus_MCA2049 or capsulatus_MCA2050 | - Closed in the default model.
capsulatus_GCCa_capsulatus_c: Glycine-cleavage complex | lipoylprotein + glycine + H(+) -> S(8)-aminomethyldihydrolipoylprotein + CO(2) | capsulatus_c | - | capsulatus_MCA0348 or capsulatus_MCA0349 | - Closed in the default model.
capsulatus_GCCb_capsulatus_c: Glycine cleavage complex | S(8)-aminomethyldihydrolipoylprotein + (6S)-5,6,7,8-tetrahydrofolate -> dihydrolipoylprotein + (6R)-5,10-methylenetetrahydrofolate + Ammonium | capsulatus_c | - | capsulatus_MCA0350 or capsulatus_MCA1660 | - Closed in the default model.
capsulatus_GCCc: Glycine-cleavage complex | dihydrolipoylprotein + NAD(+) -> H(+) + lipoylprotein + NADH(2-) | capsulatus_c | - | capsulatus_MCA3002 | - Closed in the default model.
capsulatus_ASPO2_capsulatus_c: ASPO2 | Iminoaspartate + 2 H(+) + NADH(2-) -> L-aspartate(1-) + NAD(+) | capsulatus_c | - | capsulatus_MCA1472 | - Closed in the default model.
capsulatus_ASNS1_capsulatus_c: Asparagine synthase (glutamine-hydrolysing) | 0.01 capsulatus_ASNS1_capsulatus_c upper bound [fraction_reaction] + L-aspartate(1-) [capsulatus_c] + ATP [capsulatus_c] + L-glutamine zwitterion [capsulatus_c] + H2O [capsulatus_c] -> AMP [capsulatus_c] + L-asparagine zwitterion [capsulatus_c] + L-glutamate [capsulatus_c] + H(+) [capsulatus_c] + diphosphate(3-) [capsulatus_c] | several | - | capsulatus_MCA0472 or capsulatus_MCA0542 or capsulatus_MCA2127 or capsulatus_MCA2039 or capsulatus_MCA2040 | -
capsulatus_THFGLUS_capsulatus_c: TetrahydrofolateL glutamate gamma ligase  ADP forming | ATP + L-glutamate + (6S)-5,6,7,8-tetrahydrofolate -> a tetrahydrofolate-glutamate + ADP + H(+) + phosphate | capsulatus_c | - | capsulatus_MCA2492 | - Closed in the default model.
capsulatus_HISTRS_capsulatus_c: Histidyl-tRNA synthetase | L-histidyl-tRNA(His) + AMP + diphosphate(3-) -> tRNA(His) + ATP + L-histidine zwitterion | capsulatus_c | - | capsulatus_MCA2889 | - Closed in the default model.
capsulatus_ILETRS_capsulatus_c: Isoleucyl-tRNA synthetase | L-isoleucyl-tRNA(Ile) + AMP + diphosphate(3-) -> tRNA(Ile) + ATP + L-isoleucine zwitterion | capsulatus_c | - | capsulatus_MCA2253 | - Closed in the default model.
capsulatus_LEUTRS_capsulatus_c: Leucyl-tRNA synthetase | Leu-tRNA(Leu) + AMP + diphosphate(3-) -> tRNA(Leu) + ATP + L-leucine zwitterion | capsulatus_c | - | capsulatus_MCA1453 | - Closed in the default model.
capsulatus_METTRS_capsulatus_c: Methionyl-tRNA synthetase | AMP + Met-tRNA(Met) + diphosphate(3-) -> tRNA(Met) + ATP + L-methionine zwitterion | capsulatus_c | - | capsulatus_MCA0016 | - Closed in the default model.
capsulatus_NTPP11_capsulatus_c: Nucleoside triphosphate pyrophosphorylase (xtp) | H(+) + diphosphate(3-) + 5'-xanthylate(2-) -> XTP(3-) + H2O | capsulatus_c | - | capsulatus_MCA3023 | - Closed in the default model.
capsulatus_NTPP8_capsulatus_c: Nucleoside triphosphate pyrophosphorylase (utp) | H(+) + diphosphate(3-) + UMP(2-) -> H2O + UTP (3-) | capsulatus_c | - | capsulatus_MCA0046 or capsulatus_MCA3023 | - Closed in the default model.
capsulatus_CTPS2_capsulatus_c: CTP synthase (glutamine) | 0.01 capsulatus_CTPS2_capsulatus_c upper bound [fraction_reaction] + ATP [capsulatus_c] + L-glutamine zwitterion [capsulatus_c] + H2O [capsulatus_c] + UTP (3-) [capsulatus_c] -> ADP [capsulatus_c] + CTP(3-) [capsulatus_c] + L-glutamate [capsulatus_c] + 2 H(+) [capsulatus_c] + phosphate [capsulatus_c] | several | - | capsulatus_MCA2513 | -
capsulatus_NTPP4_capsulatus_c: Nucleoside triphosphate pyrophosphorylase (ctp) | CTP(3-) + H2O -> CMP + H(+) + diphosphate(3-) | capsulatus_c | - | capsulatus_MCA0046 | - Closed in the default model.
capsulatus_PHETRS_capsulatus_c: Phenylalanyl-tRNA synthetase | L-phenylalanyl-tRNA(Phe) + AMP + diphosphate(3-) -> tRNA(Phe) + ATP + L-phenylalanine | capsulatus_c | - | capsulatus_MCA0697 or capsulatus_MCA0698 | - Closed in the default model.
capsulatus_PPNCL2_capsulatus_c: Phosphopantothenate-cysteine ligase | 0.01 capsulatus_PPNCL2_capsulatus_c upper bound [fraction_reaction] + (R)-4'-phosphopantothenate [capsulatus_c] + CTP(3-) [capsulatus_c] + Lysteine zwitterion [capsulatus_c] <-> 0.01 capsulatus_PPNCL2_capsulatus_c lower bound [fraction_reaction] + N-[(R)-4-phosphonatopantothenoyl]-Lysteinate [capsulatus_c] + CMP [capsulatus_c] + H(+) [capsulatus_c] + diphosphate(3-) [capsulatus_c] | several | - | capsulatus_MCA2784 | -
capsulatus_SERTRS_capsulatus_c: Seryl-tRNA synthetase | L-seryl-tRNA(Ser) + AMP + diphosphate(3-) -> tRNA(Ser) + ATP + L-serine | capsulatus_c | - | capsulatus_MCA1971 | - Closed in the default model.
capsulatus_THRTRS_capsulatus_c: Threonyl-tRNA synthetase | L-threonyl-tRNA(Thr) + AMP + diphosphate(3-) -> tRNA(Thr) + ATP + L-threonine zwitterion | capsulatus_c | - | capsulatus_MCA0693 | - Closed in the default model.
capsulatus_TRPTRS_capsulatus_c: Tryptophanyl-tRNA synthetase | L-tryptophyl-tRNA(Trp) + AMP + diphosphate(3-) -> tRNA(Trp) + ATP + L-tryptophan zwitterion | capsulatus_c | - | capsulatus_MCA2526 | - Closed in the default model.
capsulatus_VALTRS_capsulatus_c: Valyl-tRNA synthetase | L-valyl-tRNA(Val) + AMP + diphosphate(3-) -> tRNA(Val) + ATP + L-valine zwitterion | capsulatus_c | - | capsulatus_MCA2097 | - Closed in the default model.
capsulatus_ASPTRS_capsulatus_c: Aspartyl-tRNA synthetase | tRNA(Asp) + L-aspartate(1-) + ATP -> AMP + L-aspartyl-tRNA(Asn) + diphosphate(3-) | capsulatus_c | - | capsulatus_MCA1776 | - Closed in the default model.
capsulatus_ASNTRAT_capsulatus_c: Aspartyl-tRNA(Asn) amidotransferase | L-aspartyl-tRNA(Asn) + ATP + L-glutamine zwitterion + H2O -> Asn-tRNA(Asn) + ADP + L-glutamate + 2 H(+) + phosphate | capsulatus_c | - | capsulatus_MCA0097 or capsulatus_MCA0098 or capsulatus_MCA0099 | - Closed in the default model.
capsulatus_AKGDH_capsulatus_c: 2-Oxogluterate dehydrogenase | 2-oxoglutarate + CoA + NAD(+) -> succinyl-CoA(5-) + CO(2) + NADH(2-) | capsulatus_c | - | capsulatus_MCA1952 and capsulatus_MCA1953 | - Closed in the default model.
capsulatus_AOXSr2_capsulatus_c: 8-amino-7-oxononanoate synthase | 8-amino-7-oxononanoic acid zwitterion + holo-[acylarrier protein] + CO(2) -> Pimelyl-[acylarrier protein] + L-alanine zwitterion | capsulatus_c | - | capsulatus_MCA1126 | - Closed in the default model.
capsulatus_OOR3r_capsulatus_c: 2-oxoglutarate synthase (rev) | CO(2) + reduced ferredoxin + succinyl-CoA(5-) -> 2-oxoglutarate + CoA + oxidized ferredoxin + H(+) | capsulatus_c | - | capsulatus_MCA1952 and capsulatus_MCA1953 | - Closed in the default model.
capsulatus_HPROa_capsulatus_c: L hydroxyproline reductase  NAD | 1-pyrroline-3-hydroxy-5arboxylate + 2 H(+) + NADH(2-) -> trans-4-hydroxy-L-proline zwitterion + NAD(+) | capsulatus_c | - | capsulatus_MCA1535 | - Closed in the default model.
capsulatus_ALDD1_capsulatus_c: NAD+-linked formaldehyde dehydrogenase | formaldehyde + H2O + NAD(+) -> formate + 2 H(+) + NADH(2-) | capsulatus_c | - | - | - Closed in the default model.
capsulatus_P5CRx_capsulatus_c: P5CRx | (S)-1-pyrroline-5arboxylate + 2 H(+) + NADH(2-) -> NAD(+) + L-proline | capsulatus_c | - | capsulatus_MCA1535 | - Closed in the default model.
capsulatus_SMMOi_capsulatus_c: soluble Methane Monooxygenase | methane + H(+) + NADH(2-) + dioxygen -> H2O + methanol + NAD(+) | capsulatus_c | - | capsulatus_MCA1194 and capsulatus_MCA1195 and capsulatus_MCA1198 and capsulatus_MCA1196 and capsulatus_MCA1200 and capsulatus_MCA1202 and capsulatus_MCA1205 | - Closed in the default model.
capsulatus_ACPS1_capsulatus_c: Acyl-carrier protein synthase | apo-[acylarrier protein] + CoA -> adenosine 3',5'-bisphosphate + holo-[acylarrier protein] + H(+) | capsulatus_c | - | capsulatus_MCA1522 | - Closed in the default model.
capsulatus_ADPT_capsulatus_c: Adenine phosphoribosyltransferase | 5-phosphoribosyl diphosphate + adenine -> AMP + diphosphate(3-) | capsulatus_c | - | capsulatus_MCA0816 | - Closed in the default model.
capsulatus_ASPO2y_capsulatus_c: L-aspartate oxidase | 2 H(+) + Iminoaspartate + NADPH -> L-aspartate(1-) + NADP(+) | capsulatus_c | - | capsulatus_MCA1472 | - Closed in the default model.
capsulatus_CYSS_trdrd_capsulatus_c: Cysteine synthase, thioredoxin | thioredoxin + O-acetyl-L-serine zwitterion + trioxidosulfanidosulfate(1-) -> HSO(3)(-) + thioredoxin disulfide + acetate + Lysteine zwitterion + H(+) | capsulatus_c | - | capsulatus_MCA1022 or capsulatus_MCA1899 | - Closed in the default model.
capsulatus_CYSTRS_capsulatus_c: Cysteinyl-tRNA synthetase | tRNA(Cys) + ATP + Lysteine zwitterion -> Lysteinyl-tRNA(Cys) + AMP + diphosphate(3-) | capsulatus_c | - | capsulatus_MCA0509 | - Closed in the default model.
capsulatus_THZPSN_capsulatus_c: Thiazole phosphate synthesis | 0.01 capsulatus_THZPSN_capsulatus_c upper bound [fraction_reaction] + ATP [capsulatus_c] + Lysteine zwitterion [capsulatus_c] + 1-deoxy-D-xylulose 5-phosphate(2-) [capsulatus_c] + L-tyrosine zwitterion [capsulatus_c] -> 4-methyl-5-(2-phosphonatooxyethyl)thiazole(2-) [capsulatus_c] + 4-Hydroxy-benzyl alcohol [capsulatus_c] + L-alanine zwitterion [capsulatus_c] + AMP [capsulatus_c] + CO(2) [capsulatus_c] + H2O [capsulatus_c] + H(+) [capsulatus_c] + diphosphate(3-) [capsulatus_c] | several | - | capsulatus_MCA0212 or capsulatus_MCA0247 or capsulatus_MCA0989 or capsulatus_MCA2884 | -
capsulatus_DMT_capsulatus_c: DNA (cytosine-5-)-methyltransferase | a DNA 5-methylcytosine + S-adenosyl-L-homocysteine + H(+) -> DNA-Cytosines + S-adenosyl-L-methionine | capsulatus_c | - | capsulatus_MCA1616 | - Closed in the default model.
capsulatus_PMPSi_capsulatus_c: Phosphomethylpyrimidine synthase | 0.01 capsulatus_PMPSi_capsulatus_c upper bound [fraction_reaction] + 5-amino-1-(5-phosphonato-D-ribosyl)imidazol-3-ium [capsulatus_c] + S-adenosyl-L-methionine [capsulatus_c] -> 4-amino-2-methyl-5-phosphonatomethylpyrimidine(2-) [capsulatus_c] + carbon monoxide(1+) [capsulatus_c] + 5'-deoxyadenosine [capsulatus_c] + formate [capsulatus_c] + 2 H(+) [capsulatus_c] + L-methionine zwitterion [capsulatus_c] | several | - | capsulatus_MCA2710 | -
capsulatus_DUTPDP_capsulatus_c: DUTP diphosphatase | dUTP(3-) + H2O -> dUMP + H(+) + diphosphate(3-) | capsulatus_c | - | capsulatus_MCA2783 or capsulatus_MCA3023 | - Closed in the default model.
capsulatus_FMETTRS_capsulatus_c: Methionyl-tRNA formyltransferase | N-formylmethionyl-tRNA(fMet) + H(+) + (6S)-5,6,7,8-tetrahydrofolate -> Met-tRNA(Met) + 10-formyltetrahydrofolate(2-) | capsulatus_c | - | capsulatus_MCA2844 | - Closed in the default model.
capsulatus_GLNTRAT_capsulatus_c: GLNTRAT | L-glutamyl-tRNA(Glu) + ATP + L-glutamine zwitterion + H2O -> Gln-tRNA(Gln) + ADP + L-glutamate + H(+) + phosphate | capsulatus_c | - | capsulatus_MCA0097 or capsulatus_MCA0098 or capsulatus_MCA0099 | - Closed in the default model.
capsulatus_GUAPRT_capsulatus_c: Guanine phosphoribosyltransferase | guanine + 5-phosphoribosyl diphosphate -> GMP(3-) + diphosphate(3-) | capsulatus_c | - | capsulatus_MCA1985 or capsulatus_MCA0816 | - Closed in the default model.
capsulatus_HPROb_capsulatus_c: L hydroxyproline reductase  NADP | 1-pyrroline-3-hydroxy-5arboxylate + 2 H(+) + NADPH -> trans-4-hydroxy-L-proline zwitterion + NADP(+) | capsulatus_c | - | capsulatus_MCA1535 | - Closed in the default model.
capsulatus_HXPRT_capsulatus_c: Hypoxanthine phosphoribosyltransferase (Hypoxanthine) | hypoxanthine + 5-phosphoribosyl diphosphate -> IMP(2-) + diphosphate(3-) | capsulatus_c | - | capsulatus_MCA1985 | - Closed in the default model.
capsulatus_LYSTRS_capsulatus_c: Lysyl-tRNA synthetase | polynucleotide + ATP + L-lysinium(1+) -> L-lysyl-tRNA(Lys) + AMP + diphosphate(3-) | capsulatus_c | - | capsulatus_MCA0301 or capsulatus_MCA1319 | - Closed in the default model.
capsulatus_NAPRT_capsulatus_c: NAPRTase | H(+) + nicotinate + 5-phosphoribosyl diphosphate -> nicotinate beta-D-ribonucleotide + diphosphate(3-) | capsulatus_c | - | capsulatus_MCA2760 | - Closed in the default model.
capsulatus_NTPP1_capsulatus_c: Nucleoside triphosphate pyrophosphorylase (dgtp) | dGTP(3-) + H2O -> dGMP(2-) + H(+) + diphosphate(3-) | capsulatus_c | - | capsulatus_MCA3023 | - Closed in the default model.
capsulatus_NTPP9_capsulatus_c: Nucleoside triphosphate pyrophosphorylase (itp) | H2O + ITP(3-) -> H(+) + IMP(2-) + diphosphate(3-) | capsulatus_c | - | capsulatus_MCA0046 or capsulatus_MCA3023 | - Closed in the default model.
capsulatus_PDHam1hi_capsulatus_c: Pyruvate dehydrogenase (acetyl-transferring) | H(+) + pyruvate + Thiamine diphosphate -> 2-Hydroxyethyl-ThPP + CO(2) | capsulatus_c | - | capsulatus_MCA3000 or capsulatus_MCA1837 or capsulatus_MCA2270 or capsulatus_MCA2271 or capsulatus_MCA3001 or capsulatus_MCA3002 | - Closed in the default model.
capsulatus_SHCHF_capsulatus_c: Sirohydrochlorin ferrochelatase | Fe(2+) + sirohydrochlorin -> siroheme + 3 H(+) | capsulatus_c | - | capsulatus_MCA2089 | - Closed in the default model.
capsulatus_UPPRT_capsulatus_c: Uracil phosphoribosyltransferase | 5-phosphoribosyl diphosphate + uracil -> diphosphate(3-) + UMP(2-) | capsulatus_c | - | capsulatus_MCA2334 | - Closed in the default model.
capsulatus_XPPT_capsulatus_c: Xanthine phosphoribosyltransferase | 9H-xanthine + 5-phosphoribosyl diphosphate -> diphosphate(3-) + 5'-xanthylate(2-) | capsulatus_c | - | capsulatus_MCA1985 | - Closed in the default model.
capsulatus_GMPS2_capsulatus_c: GMP synthase | 5'-xanthylate(2-) [capsulatus_c] + 0.01 capsulatus_GMPS2_capsulatus_c upper bound [fraction_reaction] + ATP [capsulatus_c] + L-glutamine zwitterion [capsulatus_c] + H2O [capsulatus_c] -> AMP [capsulatus_c] + L-glutamate [capsulatus_c] + GMP(3-) [capsulatus_c] + 2 H(+) [capsulatus_c] + diphosphate(3-) [capsulatus_c] | several | - | capsulatus_MCA0290 | -
capsulatus_NORZ2pp: Nitric oxide reductase (cytochrome c) | 2 ferrocytochrome c + 2 H(+) + 2 nitric oxide -> 2 ferricytochrome c + H2O + dinitrogen oxide | capsulatus_p | - | capsulatus_MCA2400 or capsulatus_MCA2401 | - Closed in the default model.